bin.4.permissive (franciscozorrilla/metaGEM): Exchange and demand reactions
Organism: an organism or community that the file does not name
99 reactions.

Boundary reactions, extracellular space, both ways: D-Glucose; H2O; H+; D-Glycerate 2-phosphate; L-Leucine; L-alanine-D-glutamate-meso-2,6-diaminoheptanedioate; 4-Hydroxy-L-threonine; Chloride; L-alanine-D-glutamate-meso-2,6-diaminoheptanedioate-D-alanine; Dextrin; L-Arabinose; Acetaldehyde; N-Acetyl-D-glucosamine; N-Acetyl-D-mannosamine; Phosphate; R Acetoin; Inosine; Ammonium; Adenine; 2-Oxoglutarate; L-Malate; D-Alanyl-D-alanine; D-Alanine; L-Serine; L-Threonine; L-Arginine; Allantoin; AMP; Cys-Gly; Maltose; N-Acetyl-D-glucosamine(anhydrous)N-Acetylmuramic acid; D Arabinose; Fe3+; L-Lysine; L-Phenylalanine; Potassium; L-Proline; Benzoate; Calcium; Cellulose (n=6 repeating units); Citrate; Magnesium; Mn2+; Co2+; Zinc; Succinate; Formate; CO2; Coenzyme A; Cu2+; O2; L-Glutamate; DTMP; Fe2+; Folate; D-Fructose; D-Glucosamine; D-Glutamate; Hydrogen sulfide; Protoheme; L-Histidine; Myo-Inositol; Alpha L Arabinan; Lactose; KDO(2)-lipid (A); Maltopentaose; D-Mannose 1-phosphate; D-Mannose; Two linked disacharide pentapeptide murein units (uncrosslinked, middle of chain); Two disacharide linked murein units, pentapeptide crosslinked tetrapeptide (A2pm->D-ala) (middle of chain); Two disacharide linked murein units, pentapeptide corsslinked tripeptide (A2pm->A2pm) (middle of chain); Three linked disacharide pentapeptide murein units (uncrosslinked, middle of chain); Three disacharide linked murein units (pentapeptide crosslinked tetrapeptide (A2pm->D-ala) tetrapeptide corsslinked tetrapeptide (A2pm->D-ala)) (middle of chain); Melibiose; L-Methionine; Molybdate; Undecaprenyl-diphospho-N-acetylmuramoyl-(N-acetylglucosamine)-L-ala-D-glu-meso-2,6-diaminopimeloyl-D-ala-D-ala; Undecaprenyl diphosphate; Nicotinate; Nicotinamide; Nitrite; Uridine; Phthiocerol dimycocerosate A (Mtb); L-Tryptophan; L-Tyrosine; Sulfur; Sucrose; L-tartrate; Thiamin; Thymine; Trehalose; Undecaprenyl phosphate; Xanthine; D-Xylose.
Boundary reactions, cytosol, leaves the system: 5'-deoxyribose; Heme O; Molybdate.
Boundary reactions, extracellular space, leaves the system: Sulfate; Uracil.